Path2Models BMID000000142553: Lipoic acid metabolism
Organism: Emticicia oligotrophica (strain DSM 17448 / GPTSA100-15)
4 reactions and 2 genes.
The model assigns no subsystems; reactions are grouped by the KEGG pathway of their KEGG reaction, so a group may be only a fragment of its pathway. Arrows are two-way because the pipeline did not curate directions.

1. protein N6-(octanoyl)lysine:sulfur sulfurtransferase (MNXR60506_i), EC 2.8.1.8
   2 5'-deoxyadenosine + 2 L-methionine zwitterion + a [lipoyl-carrier protein] N6-lipoyl-L-lysine <-> 2 S-adenosyl-L-methionine + Protein N6-(octanoyl)lysine + 2 a sulfur acceptor  (intracellular)
   Genes: Emtol_4265

2. octanoyl-[acp]:protein N6-octanoyltransferase (MNXR48828_i), EC 2.3.1.181
   apoprotein + octanoyl-[acyl-carrier protein] <-> Protein N6-(octanoyl)lysine + holo-[acyl-carrier protein]  (intracellular)
   Genes: Emtol_2033

3. lipoyl-[acp]:protein N6-lipoyltransferase (MNXR60508_i), EC 2.3.1.181
   holo-[acyl-carrier protein] + a [lipoyl-carrier protein] N6-lipoyl-L-lysine <-> Lipoyl-[acp] + apoprotein  (intracellular)
   Genes: Emtol_2033

4. octanoyl-[acp]:sulfur sulfurtransferase (MNXR60507_i), EC 2.8.1.8
   2 5'-deoxyadenosine + 2 L-methionine zwitterion + Lipoyl-[acp] <-> 2 S-adenosyl-L-methionine + 2 a sulfur acceptor + octanoyl-[acyl-carrier protein]  (intracellular)
   Genes: Emtol_4265

Genes: Emtol_4265, Emtol_2033